Biotin metabolism in Vibrio cholerae serotype O1 (strain ATCC 39315 / El Tor Inaba N16961)
Subsystem of Path2Models BMID000000140885, a genome-scale metabolic model of Vibrio cholerae serotype O1 (strain ATCC 39315 / El Tor Inaba N16961). It holds 15 reactions and 10 genes.
The model assigns no subsystems; reactions are grouped by the KEGG pathway of their KEGG reaction, so a group may be only a fragment of its pathway. Arrows are two-way because the pipeline did not curate directions.

1. Biotinyl-5'-AMP:apo-[carboxylase] ligase (AMP-forming) (MNXR48741_i), EC 6.3.4.10, 6.3.4.11, 6.3.4.15, 6.3.4.9
   H(+) + AMP + Holo-[carboxylase] ⇌ biotinyl-5'-AMP + Apo-[carboxylase]  (intracellular)
   Genes: VC0319

2. biotin:CoA ligase (AMP-forming) (MNXR934_i), EC 6.2.1.11, 6.3.4.10, 6.3.4.11, 6.3.4.15, 6.3.4.9
   H(+) + ATP + biotin ⇌ diphosphate(3-) + biotinyl-5'-AMP  (intracellular)
   Genes: VC0319

3. 7,8-Diaminononanoate:carbon-dioxide cyclo-ligase (MNXR1455_i), EC 6.3.3.3
   3 H(+) + dethiobiotin(1-) + ADP + phosphate ⇌ 7,8-diaminononanoate cation + CO(2) + ATP  (intracellular)
   Genes: VC1115

4. 6-Carboxyhexanoyl-CoA:L-alanine C-carboxyhexanoyltransferase (decarboxylating) (MNXR733_i), EC 2.3.1.47
   H(+) + L-alanine zwitterion + pimeloyl-CoA(5-) ⇌ 8-amino-7-oxononanoic acid zwitterion + CoA + CO(2)  (intracellular)
   Genes: VC1113

5. S-Adenosyl-L-methionine:8-amino-7-oxononanoate aminotransferase (MNXR700_i), EC 2.6.1.62
   8-amino-7-oxononanoic acid zwitterion + S-adenosyl-L-methionine ⇌ 7,8-diaminononanoate cation + S-adenosyl-4-methylthio-2-oxobutanoate  (intracellular)
   Genes: VC1111

6. RXN-11484.c (MNXR61376_i), EC 2.3.1.47
   8-amino-7-oxononanoic acid zwitterion + CO(2) + holo-[acyl-carrier protein] ⇌ Pimelyl-[acyl-carrier protein] + L-alanine zwitterion  (intracellular)
   Genes: VC1113

7. pimelyl-[acyl-carrier protein] methyl ester hydrolase (MNXR9407_i), EC 3.1.1.85
   Pimelyl-[acyl-carrier protein] + methanol ⇌ Pimelyl-[acyl-carrier protein] methyl ester + H2O  (intracellular)
   Genes: VC2718

8. glutaryl-[acp]-methyl-ester:malonyl-[acyl-carrier protein] C-acyltransferase (decarboxylating) (MNXR61371_i), EC 2.3.1.179, 2.3.1.41
   CO(2) + holo-[acyl-carrier protein] + 3-Ketopimeloyl-[acp] methyl ester ⇌ carboxyacetyl-[acyl-carrier protein] + Glutaryl-[acp] methyl ester  (intracellular)
   Genes: VC2019

9. S-adenosyl-L-methionine:malonyl-CoA O-methyltransferase (MNXR61181_i), EC 2.1.1.197
   H(+) + S-adenosyl-L-homocysteine + Malonyl-[acp] methyl ester ⇌ S-adenosyl-L-methionine + carboxyacetyl-[acyl-carrier protein]  (intracellular)
   Genes: VC1114

10. dethiobiotin:sulfur sulfurtransferase (MNXR59220_i), EC 2.8.1.6
   2 H(+) + dethiobiotin(1-) + 2 S-adenosyl-L-methionine + 2 e(-) + a sulfur acceptor ⇌ biotin + 2 5'-deoxyadenosine + 2 L-methionine zwitterion  (intracellular)
   Genes: VC1112

11. malonyl-[acyl-carrier protein]-methyl-ester:malonyl-[acyl-carrier protein] C-acyltransferase (MNXR61367_i), EC 2.3.1.179, 2.3.1.41
   CO(2) + holo-[acyl-carrier protein] + 3-Ketoglutaryl-[acp] methyl ester ⇌ carboxyacetyl-[acyl-carrier protein] + Malonyl-[acp] methyl ester  (intracellular)
   Genes: VC2019

12. 3-hydroxyglutaryl-[acp]-methyl-ester:NADP+ oxidoreductase (MNXR61368_i), EC 1.1.1.100
   H(+) + NADPH + 3-Ketoglutaryl-[acp] methyl ester ⇌ NADP(+) + 3-Hydroxyglutaryl-[acp] methyl ester  (intracellular)
   Genes: VC2021

13. 3-hydroxyglutaryl-[acp]-methyl-ester hydro-lyase (MNXR61369_i), EC 4.2.1.59
   H2O + Enoylglutaryl-[acp] methyl ester ⇌ 3-Hydroxyglutaryl-[acp] methyl ester  (intracellular)
   Genes: VC2249

14. 3-hydroxypimeloyl-[acp]-methyl-ester:NADP+ oxidoreductase (MNXR61372_i), EC 1.1.1.100
   H(+) + NADPH + 3-Ketopimeloyl-[acp] methyl ester ⇌ NADP(+) + 3-Hydroxypimeloyl-[acp] methyl ester  (intracellular)
   Genes: VC2021

15. 3-hydroxypimeloyl-[acp]-methyl-ester hydro-lyase (MNXR61373_i), EC 4.2.1.59
   H2O + Enoylpimeloyl-[acp] methyl ester ⇌ 3-Hydroxypimeloyl-[acp] methyl ester  (intracellular)
   Genes: VC2249

Genes: VC0319, VC1112, VC1115, VC1111, VC1113, VC2718, VC1114, VC2021, VC2249, VC2019